One subsystem of AGORA2 Escherichia coli NA114, a genome-scale metabolic model of Escherichia coli NA114, version 2.01: 4 reactions and 18 genes.

1. Retinol Dehydrogenase (All-Trans), EC 1.1.1.1, 1.1.1.105
   Nicotinamide adenine dinucleotide + All-trans-Retinol <=> proton + Nicotinamide adenine dinucleotide - reduced + All-trans-Retinal  (cytosol)
   Genes: ECNA114_RS02910 or ECNA114_RS24340 or ECNA114_RS23590 or ECNA114_RS26180 or WP_001058819.1 or WP_000645210.1 or ECNA114_RS16300 or ECNA114_RS10665 or WP_061089605.1 or WP_000646085.1 or ECNA114_RS16150 or WP_000234742.1 or ECNA114_RS01210 or WP_000737372.1

2. Retinol Isomerase (11-Cis), EC 5.2.1.7
   All-trans-Retinol <=> 11-cis-retinol  (cytosol)
   Genes: WP_001216325.1

3. Long-Chain-Alcohol O-Fatty-Acyltransferase, EC 2.3.1.75, 2.3.1.76, 2.3.1.135
   Palmitoyl-CoA (n-C16:0CoA) + 11-cis-retinol <=> 11-Cis-Retinyl-Palmitate + Coenzyme A  (cytosol)
   Genes: ECNA114_RS13935 or WP_000584522.1 or WP_000086709.1

4. Acyl-CoA:retinol O-acyltransferase
   Acyl coenzyme A + All-trans-Retinol <=> Retinyl Ester + Coenzyme A + proton  (cytosol)
   Genes: ECNA114_RS13935 or WP_000584522.1 or WP_000086709.1

Subsystem: Vitamin A metabolism